One subsystem of SRR9220650.asm1 (Gibbons-Lab/2021_microbiome_course_data), a genome-scale metabolic model of an organism or community that the file does not name: 6 reactions and 1 gene.
The model file names no subsystems; reactions are grouped by the subsystem or pathway that their identifiers have in BiGG, VMH, KEGG or MetaCyc, so a group may be only a fragment of its pathway.

- Nicotinate + 0.5 O2 => 6-Hydroxynicotinate in the cytosol. Nicotinic acid 6 Hydroxylase, encoded by k141_113_100. MetaNetX MNXR101859.
- 6-Hydroxynicotinate + 2 H+ + NADH + O2 => CO2 + 2,5-Dihydroxypyridine + H2O + NAD+ in the cytosol. 6 hydroxynicotinic acid monooxygenase (EC 1.14.13.114), no gene assigned. Rhea 27333, 27334; KEGG R08764; MetaNetX MNXR95097.
- 2,5-Dihydroxypyridine + O2 => H+ + N-Formyl maleamic acid in the cytosol. 2 5 dihydroxypyridine dioxygenase (EC 1.13.11.9), no gene assigned. Rhea 27522, 27523; KEGG R09125; MetaNetX MNXR103381.
- H2O + N-Formyl maleamic acid => Formate + H+ + Maleamate in the cytosol. N Formyl maleate deformylase (EC 3.5.1.106), no gene assigned. Rhea 30843, 30844; KEGG R09126; MetaNetX MNXR101944.
- H2O + Maleamate => Maleate + Ammonium in the cytosol. Pyrazinamidase (EC 3.5.1.107), no gene assigned. Rhea 27385, 27386; KEGG R03540; MetaNetX MNXR101345.
- Maleate <=> Fumarate in the cytosol. Maleate cis trans isomerase (EC 5.2.1.1), no gene assigned. Rhea 13169, 13170; KEGG R01087; MetaNetX MNXR101342.

Subsystem: Aromatic Compounds Degradation, Nicotinic acid pathway